One subsystem of iECO103_1326 (pascalaldo/bigg_models_data), a genome-scale metabolic model of an organism or community that the file does not name: 248 reactions and 26 genes (part 2 of 2).
The model file names no subsystems; reactions are grouped by the subsystem or pathway that their identifiers have in BiGG, VMH, KEGG or MetaCyc, so a group may be only a fragment of its pathway.

125. 2-acyl-glycerophospho-glycerol acyltransferase (n-C18:1)
   2-Acyl-sn-glycero-3-phosphoglycerol (n-C18:1) + ATP + octadecenoate (n-C18:1) → AMP + Phosphatidylglycerol (dioctadec-11-enoyl, n-C18:1) + Diphosphate  (cytosol)
   Genes: ECO103_3396

126. apolipoprotein N-acyltransferase (phosphatidylethanolamine, periplasm)
   applipoprotein + phosphatidylethanolamine (dihexadecanoyl, n-C16:0) → 2-Acyl-sn-glycero-3-phosphoethanolamine (n-C16:0) + lipoprotein  (periplasm)
   Genes: ECO103_0664 and ECO103_1820

127. aldose reductase (acetol)
   Acetol + H+ + NADH → (R)-Propane-1,2-diol + NAD+  (cytosol)
   Genes: ECO103_4702

128. Glycerophosphodiester phosphodiesterase (Glycerophosphocholine), EC 3.1.4.2, 3.1.4.46
   sn-Glycero-3-phosphocholine + H2O → Choline + Glycerol 3-phosphate + H+  (cytosol)
   Genes: ECO103_4169

129. Glycerophosphodiester phosphodiesterase (Glycerophosphocholine), EC 3.1.4.2, 3.1.4.46
   sn-Glycero-3-phosphocholine + H2O → Choline + Glycerol 3-phosphate + H+  (periplasm)
   Genes: ECO103_2708

130. Glycerophosphodiester phosphodiesterase (Glycerophosphoserine), EC 3.1.4.46
   Glycerophosphoserine + H2O → Glycerol 3-phosphate + H+ + L-Serine  (cytosol)
   Genes: ECO103_4169

131. Glycerophosphodiester phosphodiesterase (Glycerophosphoserine), EC 3.1.4.46
   Glycerophosphoserine + H2O → Glycerol 3-phosphate + H+ + L-Serine  (periplasm)
   Genes: ECO103_2708

132. Glycerophosphodiester phosphodiesterase (Glycerophosphoinositol), EC 3.1.4.44
   sn-Glycero-3-phospho-1-inositol + H2O → Glycerol 3-phosphate + H+ + myo-Inositol  (cytosol)
   Genes: ECO103_4169

133. Glycerophosphodiester phosphodiesterase (Glycerophosphoinositol), EC 3.1.4.44
   sn-Glycero-3-phospho-1-inositol + H2O → Glycerol 3-phosphate + H+ + myo-Inositol  (periplasm)
   Genes: ECO103_2708

134. Lysophospholipase L2 (2-acylglycerophosphotidate, n-C12:0), EC 3.1.1.5
   2-dodecanoyl-sn-glycerol 3-phosphate + H2O → Dodecanoate (n-C12:0) + Glycerol 3-phosphate + 2 H+  (cytosol)
   Genes: ECO103_4338

135. Lysophospholipase L2 (2-acylglycerophosphotidate, n-C14:0), EC 3.1.1.5
   2-tetradecanoyl-sn-glycerol 3-phosphate + H2O → Glycerol 3-phosphate + 2 H+ + tetradecanoate (n-C14:0)  (cytosol)
   Genes: ECO103_4338

136. Lysophospholipase L2 (2-acylglycerophosphotidate, n-C14:1), EC 3.1.1.5
   2-tetradec-7-enoyl-sn-glycerol 3-phosphate + H2O → Glycerol 3-phosphate + 2 H+ + tetradecenoate (n-C14:1)  (cytosol)
   Genes: ECO103_4338

137. Lysophospholipase L2 (2-acylglycerophosphotidate, n-C16:0), EC 3.1.1.5
   2-hexadecanoyl-sn-glycerol 3-phosphate + H2O → Glycerol 3-phosphate + 2 H+ + Hexadecanoate (n-C16:0)  (cytosol)
   Genes: ECO103_4338

138. Lysophospholipase L2 (2-acylglycerophosphotidate, n-C16:1)
   2-hexadec-9-enoyl-sn-glycerol 3-phosphate + H2O → Glycerol 3-phosphate + 2 H+ + Hexadecenoate (n-C16:1)  (cytosol)
   Genes: ECO103_4338

139. Lysophospholipase L2 (2-acylglycerophosphotidate, n-C18:0), EC 3.1.1.5
   2-octadecanoyl-sn-glycerol 3-phosphate + H2O → Glycerol 3-phosphate + 2 H+ + octadecanoate (n-C18:0)  (cytosol)
   Genes: ECO103_4338

140. Lysophospholipase L2 (2-acylglycerophosphotidate, n-C18:1)
   2-octadec-11-enoyl-sn-glycerol 3-phosphate + H2O → Glycerol 3-phosphate + 2 H+ + octadecenoate (n-C18:1)  (cytosol)
   Genes: ECO103_4338

141. Lysophospholipase L2 (2-acylglycerophosphoethanolamine, n-C12:0)
   2-Acyl-sn-glycero-3-phosphoethanolamine (n-C12:0) + H2O → Dodecanoate (n-C12:0) + sn-Glycero-3-phosphoethanolamine + H+  (cytosol)
   Genes: ECO103_4338

142. Lysophospholipase L2 (2-acylglycerophosphoethanolamine, n-C14:0)
   2-Acyl-sn-glycero-3-phosphoethanolamine (n-C14:0) + H2O → sn-Glycero-3-phosphoethanolamine + H+ + tetradecanoate (n-C14:0)  (cytosol)
   Genes: ECO103_4338

143. Lysophospholipase L2 (2-acylglycerophosphoethanolamine, n-C14:1)
   2-Acyl-sn-glycero-3-phosphoethanolamine (n-C14:1) + H2O → sn-Glycero-3-phosphoethanolamine + H+ + tetradecenoate (n-C14:1)  (cytosol)
   Genes: ECO103_4338

144. Lysophospholipase L2 (2-acylglycerophosphoethanolamine, n-C16:0), EC 3.1.1.5
   2-Acyl-sn-glycero-3-phosphoethanolamine (n-C16:0) + H2O → sn-Glycero-3-phosphoethanolamine + H+ + Hexadecanoate (n-C16:0)  (cytosol)
   Genes: ECO103_4338

145. Lysophospholipase L2 (2-acylglycerophosphoethanolamine, n-C16:1)
   2-Acyl-sn-glycero-3-phosphoethanolamine (n-C16:1) + H2O → sn-Glycero-3-phosphoethanolamine + H+ + Hexadecenoate (n-C16:1)  (cytosol)
   Genes: ECO103_4338

146. Lysophospholipase L2 (2-acylglycerophosphoethanolamine, n-C18:0), EC 3.1.1.5
   2-Acyl-sn-glycero-3-phosphoethanolamine (n-C18:0) + H2O → sn-Glycero-3-phosphoethanolamine + H+ + octadecanoate (n-C18:0)  (cytosol)
   Genes: ECO103_4338

147. Lysophospholipase L2 (2-acylglycerophosphoethanolamine, n-C18:1)
   2-Acyl-sn-glycero-3-phosphoethanolamine (n-C18:1) + H2O → sn-Glycero-3-phosphoethanolamine + H+ + octadecenoate (n-C18:1)  (cytosol)
   Genes: ECO103_4338

148. Lysophospholipase L2 (2-acylglycerophosphoglycerol, n-C12:0)
   2-Acyl-sn-glycero-3-phosphoglycerol (n-C12:0) + H2O → Dodecanoate (n-C12:0) + Glycerophosphoglycerol + H+  (cytosol)
   Genes: ECO103_4338

149. Lysophospholipase L2 (2-acylglycerophosphoglycerol, n-C14:0)
   2-Acyl-sn-glycero-3-phosphoglycerol (n-C14:0) + H2O → Glycerophosphoglycerol + H+ + tetradecanoate (n-C14:0)  (cytosol)
   Genes: ECO103_4338

150. Lysophospholipase L2 (2-acylglycerophosphoglycerol, n-C14:1)
   2-Acyl-sn-glycero-3-phosphoglycerol (n-C14:1) + H2O → Glycerophosphoglycerol + H+ + tetradecenoate (n-C14:1)  (cytosol)
   Genes: ECO103_4338

151. Lysophospholipase L2 (2-acylglycerophosphoglycerol, n-C16:0)
   2-Acyl-sn-glycero-3-phosphoglycerol (n-C16:0) + H2O → Glycerophosphoglycerol + H+ + Hexadecanoate (n-C16:0)  (cytosol)
   Genes: ECO103_4338

152. Lysophospholipase L2 (2-acylglycerophosphoglycerol, n-C16:1)
   2-Acyl-sn-glycero-3-phosphoglycerol (n-C16:1) + H2O → Glycerophosphoglycerol + H+ + Hexadecenoate (n-C16:1)  (cytosol)
   Genes: ECO103_4338

153. Lysophospholipase L2 (2-acylglycerophosphoglycerol, n-C18:0)
   2-Acyl-sn-glycero-3-phosphoglycerol (n-C18:0) + H2O → Glycerophosphoglycerol + H+ + octadecanoate (n-C18:0)  (cytosol)
   Genes: ECO103_4338

154. Lysophospholipase L2 (2-acylglycerophosphoglycerol, n-C18:1)
   2-Acyl-sn-glycero-3-phosphoglycerol (n-C18:1) + H2O → Glycerophosphoglycerol + H+ + octadecenoate (n-C18:1)  (cytosol)
   Genes: ECO103_4338

155. phosphatidylglycerol phosphate phosphatase (periplasm, n-C14:0), EC 3.1.3.27
   H2O + Phosphatidylglycerophosphate (didodecanoyl, n-C12:0) → Phosphatidylglycerol (didodecanoyl, n-C12:0) + Phosphate  (periplasm)
   Genes: ECO103_0392 or ECO103_1441

156. cardiolipin synthase (periplasmic, n-C12:0)
   2 Phosphatidylglycerol (didodecanoyl, n-C12:0) ⇌ cardiolipin (tetradodecanoyl, n-C12:0) + Glycerol  (periplasm)
   Genes: ECO103_0825 or ECO103_1349

157. cardiolipin hydrolase (periplasm, n-C12:0)
   cardiolipin (tetradodecanoyl, n-C12:0) + H2O → H+ + 1,2-didodecanoyl-sn-glycerol 3-phosphate + Phosphatidylglycerol (didodecanoyl, n-C12:0)  (periplasm)

158. Phosphatidate phosphatase (periplasmic, n-C12:0)
   H2O + 1,2-didodecanoyl-sn-glycerol 3-phosphate → 1,2-Diacyl-sn-glycerol (didodecanoyl, n-C12:0) + Phosphate  (periplasm)
   Genes: ECO103_1441

159. Phospholipase A1 (phosphatidate, n-C12:0) (periplasm), EC 3.1.1.32
   H2O + 1,2-didodecanoyl-sn-glycerol 3-phosphate → 2-dodecanoyl-sn-glycerol 3-phosphate + Dodecanoate (n-C12:0)  (periplasm)
   Genes: ECO103_4342

160. Phospholipase A2 (phosphatidate, n-C12:0) (periplasm), EC 3.1.1.4
   H2O + 1,2-didodecanoyl-sn-glycerol 3-phosphate → 1-dodecanoyl-sn-glycerol 3-phosphate + Dodecanoate (n-C12:0) + H+  (periplasm)
   Genes: ECO103_4342

161. Lysophospholipase L1 (2-acylglycerophosphotidate, n-C12:0) (periplasm), EC 3.1.1.5
   1-dodecanoyl-sn-glycerol 3-phosphate + H2O → Dodecanoate (n-C12:0) + Glycerol 3-phosphate + H+  (periplasm)
   Genes: ECO103_0470

162. Phospholipase A1 (phosphatidylglycerol, n-C12:0) (periplasm)
   H2O + Phosphatidylglycerol (didodecanoyl, n-C12:0) → 2-Acyl-sn-glycero-3-phosphoglycerol (n-C12:0) + Dodecanoate (n-C12:0) + H+  (periplasm)
   Genes: ECO103_4342

163. Phospholipase A2 (phosphatidylglycerol, n-C12:0) (periplasm)
   H2O + Phosphatidylglycerol (didodecanoyl, n-C12:0) → 1-Acyl-sn-glycero-3-phosphoglycerol (n-C12:0) + Dodecanoate (n-C12:0) + H+  (periplasm)
   Genes: ECO103_4342

164. Lysophospholipase L1 (2-acylglycerophosphoglycerol, n-C12:0) (periplasm)
   1-Acyl-sn-glycero-3-phosphoglycerol (n-C12:0) + H2O → Dodecanoate (n-C12:0) + Glycerophosphoglycerol + H+  (periplasm)
   Genes: ECO103_0470

165. Glycerophosphodiester phosphodiesterase (Glycerophosphoglycerol), EC 3.1.4.46
   Glycerophosphoglycerol + H2O → Glycerol 3-phosphate + Glycerol + H+  (periplasm)
   Genes: ECO103_2708

166. cardiolipin synthase (periplasmic, n-C14:0)
   2 Phosphatidylglycerol (ditetradecanoyl, n-C14:0) ⇌ cardiolipin (tetratetradecanoyl, n-C14:0) + Glycerol  (periplasm)
   Genes: ECO103_1349 or ECO103_0825

167. cardiolipin hydrolase (periplasm, n-C14:0)
   cardiolipin (tetratetradecanoyl, n-C14:0) + H2O → H+ + 1,2-ditetradecanoyl-sn-glycerol 3-phosphate + Phosphatidylglycerol (ditetradecanoyl, n-C14:0)  (periplasm)

168. Phosphatidate phosphatase (periplasmic, n-C14:0)
   H2O + 1,2-ditetradecanoyl-sn-glycerol 3-phosphate → 1,2-Diacyl-sn-glycerol (ditetradecanoyl, n-C14:0) + Phosphate  (periplasm)
   Genes: ECO103_1441

169. Phospholipase A1 (phosphatidate, n-C14:0) (periplasm), EC 3.1.1.32
   H2O + 1,2-ditetradecanoyl-sn-glycerol 3-phosphate → 2-tetradecanoyl-sn-glycerol 3-phosphate + tetradecanoate (n-C14:0)  (periplasm)
   Genes: ECO103_4342

170. Phospholipase A2 (phosphatidate, n-C14:0) (periplasm), EC 3.1.1.4
   H2O + 1,2-ditetradecanoyl-sn-glycerol 3-phosphate → 1-tetradecanoyl-sn-glycerol 3-phosphate + H+ + tetradecanoate (n-C14:0)  (periplasm)
   Genes: ECO103_4342

171. Lysophospholipase L1 (2-acylglycerophosphotidate, n-C14:0) (periplasm), EC 3.1.1.5
   1-tetradecanoyl-sn-glycerol 3-phosphate + H2O → Glycerol 3-phosphate + H+ + tetradecanoate (n-C14:0)  (periplasm)
   Genes: ECO103_0470

172. Phospholipase A1 (phosphatidylglycerol, n-C14:0) (periplasm)
   H2O + Phosphatidylglycerol (ditetradecanoyl, n-C14:0) → 2-Acyl-sn-glycero-3-phosphoglycerol (n-C14:0) + H+ + tetradecanoate (n-C14:0)  (periplasm)
   Genes: ECO103_4342

173. Phospholipase A2 (phosphatidylglycerol, n-C14:0) (periplasm)
   H2O + Phosphatidylglycerol (ditetradecanoyl, n-C14:0) → 1-Acyl-sn-glycero-3-phosphoglycerol (n-C14:0) + H+ + tetradecanoate (n-C14:0)  (periplasm)
   Genes: ECO103_4342

174. Lysophospholipase L1 (2-acylglycerophosphoglycerol, n-C14:0) (periplasm)
   1-Acyl-sn-glycero-3-phosphoglycerol (n-C14:0) + H2O → Glycerophosphoglycerol + H+ + tetradecanoate (n-C14:0)  (periplasm)
   Genes: ECO103_0470

175. cardiolipin synthase (periplasmic, n-C14:1)
   2 Phosphatidylglycerol (ditetradec-7-enoyl, n-C14:1) ⇌ cardiolipin (tetratetradec-7-enoyl, n-C14:1) + Glycerol  (periplasm)
   Genes: ECO103_0825 or ECO103_1349

176. cardiolipin hydrolase (periplasm, n-C14:1)
   cardiolipin (tetratetradec-7-enoyl, n-C14:1) + H2O → H+ + 1,2-ditetradec-7-enoyl-sn-glycerol 3-phosphate + Phosphatidylglycerol (ditetradec-7-enoyl, n-C14:1)  (periplasm)

177. Phosphatidate phosphatase (periplasmic, n-C14:1)
   H2O + 1,2-ditetradec-7-enoyl-sn-glycerol 3-phosphate → 1,2-Diacyl-sn-glycerol (ditetradec-7-enoyl, n-C14:1) + Phosphate  (periplasm)
   Genes: ECO103_1441

178. Phospholipase A1 (phosphatidate, n-C14:1) (periplasm), EC 3.1.1.32
   H2O + 1,2-ditetradec-7-enoyl-sn-glycerol 3-phosphate → 2-tetradec-7-enoyl-sn-glycerol 3-phosphate + tetradecenoate (n-C14:1)  (periplasm)
   Genes: ECO103_4342

179. Phospholipase A2 (phosphatidate, n-C14:1) (periplasm), EC 3.1.1.4
   H2O + 1,2-ditetradec-7-enoyl-sn-glycerol 3-phosphate → 1-tetradec-7-enoyl-sn-glycerol 3-phosphate + H+ + tetradecenoate (n-C14:1)  (periplasm)
   Genes: ECO103_4342

180. Lysophospholipase L1 (2-acylglycerophosphotidate, n-C14:1) (periplasm), EC 3.1.1.5
   1-tetradec-7-enoyl-sn-glycerol 3-phosphate + H2O → Glycerol 3-phosphate + H+ + tetradecenoate (n-C14:1)  (periplasm)
   Genes: ECO103_0470

181. Phospholipase A1 (phosphatidylglycerol, n-C14:1) (periplasm)
   H2O + Phosphatidylglycerol (ditetradec-7-enoyl, n-C14:1) → 2-Acyl-sn-glycero-3-phosphoglycerol (n-C14:1) + H+ + tetradecenoate (n-C14:1)  (periplasm)
   Genes: ECO103_4342

182. Phospholipase A2 (phosphatidylglycerol, n-C14:1) (periplasm)
   H2O + Phosphatidylglycerol (ditetradec-7-enoyl, n-C14:1) → 1-Acyl-sn-glycero-3-phosphoglycerol (n-C14:1) + H+ + tetradecenoate (n-C14:1)  (periplasm)
   Genes: ECO103_4342

183. Lysophospholipase L1 (2-acylglycerophosphoglycerol, n-C14:1) (periplasm)
   1-Acyl-sn-glycero-3-phosphoglycerol (n-C14:1) + H2O → Glycerophosphoglycerol + H+ + tetradecenoate (n-C14:1)  (periplasm)
   Genes: ECO103_0470

184. cardiolipin synthase (periplasmic, n-C16:0)
   2 Phosphatidylglycerol (dihexadecanoyl, n-C16:0) ⇌ cardiolipin (tetrahexadecanoyl, n-C16:0) + Glycerol  (periplasm)
   Genes: ECO103_0825 or ECO103_1349

185. cardiolipin hydrolase (periplasm, n-C16:0)
   cardiolipin (tetrahexadecanoyl, n-C16:0) + H2O → H+ + 1,2-dihexadecanoyl-sn-glycerol 3-phosphate + Phosphatidylglycerol (dihexadecanoyl, n-C16:0)  (periplasm)

186. Phosphatidate phosphatase (periplasmic, n-C16:0), EC 3.1.3.4
   H2O + 1,2-dihexadecanoyl-sn-glycerol 3-phosphate → 1,2-Diacyl-sn-glycerol (dihexadecanoyl, n-C16:0) + Phosphate  (periplasm)
   Genes: ECO103_1441

187. Phospholipase A1 (phosphatidate, n-C16:0) (periplasm), EC 3.1.1.32
   H2O + 1,2-dihexadecanoyl-sn-glycerol 3-phosphate → 2-hexadecanoyl-sn-glycerol 3-phosphate + Hexadecanoate (n-C16:0)  (periplasm)
   Genes: ECO103_4342

188. Phospholipase A2 (phosphatidate, n-C16:0) (periplasm), EC 3.1.1.4
   H2O + 1,2-dihexadecanoyl-sn-glycerol 3-phosphate → 1-hexadecanoyl-sn-glycerol 3-phosphate + H+ + Hexadecanoate (n-C16:0)  (periplasm)
   Genes: ECO103_4342

189. Lysophospholipase L1 (2-acylglycerophosphotidate, n-C16:0) (periplasm), EC 3.1.1.5
   1-hexadecanoyl-sn-glycerol 3-phosphate + H2O → Glycerol 3-phosphate + H+ + Hexadecanoate (n-C16:0)  (periplasm)
   Genes: ECO103_0470

190. apolipoprotein N-acyltransferase (phosphatidylglycerol, periplasm)
   applipoprotein + Phosphatidylglycerol (dihexadecanoyl, n-C16:0) → 2-Acyl-sn-glycero-3-phosphoglycerol (n-C16:0) + lipoprotein  (periplasm)
   Genes: ECO103_0664 and ECO103_1820

191. Phospholipase A1 (phosphatidylglycerol, n-C16:0) (periplasm)
   H2O + Phosphatidylglycerol (dihexadecanoyl, n-C16:0) → 2-Acyl-sn-glycero-3-phosphoglycerol (n-C16:0) + H+ + Hexadecanoate (n-C16:0)  (periplasm)
   Genes: ECO103_4342

192. Phospholipase A2 (phosphatidylglycerol, n-C16:0) (periplasm)
   H2O + Phosphatidylglycerol (dihexadecanoyl, n-C16:0) → 1-Acyl-sn-glycero-3-phosphoglycerol (n-C16:0) + H+ + Hexadecanoate (n-C16:0)  (periplasm)
   Genes: ECO103_4342

193. Lysophospholipase L1 (2-acylglycerophosphoglycerol, n-C16:0) (periplasm)
   1-Acyl-sn-glycero-3-phosphoglycerol (n-C16:0) + H2O → Glycerophosphoglycerol + H+ + Hexadecanoate (n-C16:0)  (periplasm)
   Genes: ECO103_0470

194. cardiolipin synthase (periplasmic, n-C16:1)
   2 Phosphatidylglycerol (dihexadec-9-enoyl, n-C16:1) ⇌ cardiolipin (tetrahexadec-9-enoyl, n-C16:1) + Glycerol  (periplasm)
   Genes: ECO103_1349 or ECO103_0825

195. cardiolipin hydrolase (periplasm, n-C16:1)
   cardiolipin (tetrahexadec-9-enoyl, n-C16:1) + H2O → H+ + 1,2-dihexadec-9-enoyl-sn-glycerol 3-phosphate + Phosphatidylglycerol (dihexadec-9-enoyl, n-C16:1)  (periplasm)

196. Phosphatidate phosphatase (periplasmic, n-C16:1)
   H2O + 1,2-dihexadec-9-enoyl-sn-glycerol 3-phosphate → 1,2-Diacyl-sn-glycerol (dihexadec-9-enoyl, n-C16:1) + Phosphate  (periplasm)
   Genes: ECO103_1441

197. Phospholipase A1 (phosphatidate, n-C16:1) (periplasm)
   H2O + 1,2-dihexadec-9-enoyl-sn-glycerol 3-phosphate → 2-hexadec-9-enoyl-sn-glycerol 3-phosphate + Hexadecenoate (n-C16:1)  (periplasm)
   Genes: ECO103_4342

198. Phospholipase A2 (phosphatidate, n-C16:1) (periplasm)
   H2O + 1,2-dihexadec-9-enoyl-sn-glycerol 3-phosphate → 1-hexadec-9-enoyl-sn-glycerol 3-phosphate + H+ + Hexadecenoate (n-C16:1)  (periplasm)
   Genes: ECO103_4342

199. Lysophospholipase L1 (2-acylglycerophosphotidate, n-C16:1) (periplasm)
   1-hexadec-9-enoyl-sn-glycerol 3-phosphate + H2O → Glycerol 3-phosphate + H+ + Hexadecenoate (n-C16:1)  (periplasm)
   Genes: ECO103_0470

200. Phospholipase A1 (phosphatidylglycerol, n-C16:1) (periplasm)
   H2O + Phosphatidylglycerol (dihexadec-9-enoyl, n-C16:1) → 2-Acyl-sn-glycero-3-phosphoglycerol (n-C16:1) + H+ + Hexadecenoate (n-C16:1)  (periplasm)
   Genes: ECO103_4342

201. Phospholipase A2 (phosphatidylglycerol, n-C16:1) (periplasm)
   H2O + Phosphatidylglycerol (dihexadec-9-enoyl, n-C16:1) → 1-Acyl-sn-glycero-3-phosphoglycerol (n-C16:1) + H+ + Hexadecenoate (n-C16:1)  (periplasm)
   Genes: ECO103_4342

202. Lysophospholipase L1 (2-acylglycerophosphoglycerol, n-C16:1) (periplasm)
   1-Acyl-sn-glycero-3-phosphoglycerol (n-C16:1) + H2O → Glycerophosphoglycerol + H+ + Hexadecenoate (n-C16:1)  (periplasm)
   Genes: ECO103_0470

203. cardiolipin synthase (periplasmic, n-C18:0)
   2 Phosphatidylglycerol (dioctadecanoyl, n-C18:0) ⇌ cardiolipin (tetraoctadecanoyl, n-C18:0) + Glycerol  (periplasm)
   Genes: ECO103_0825 or ECO103_1349

204. cardiolipin hydrolase (periplasm, n-C18:0)
   cardiolipin (tetraoctadecanoyl, n-C18:0) + H2O → H+ + 1,2-dioctadecanoyl-sn-glycerol 3-phosphate + Phosphatidylglycerol (dioctadecanoyl, n-C18:0)  (periplasm)

205. Phosphatidate phosphatase (periplasmic, n-C18:0)
   H2O + 1,2-dioctadecanoyl-sn-glycerol 3-phosphate → 1,2-Diacyl-sn-glycerol (dioctadecanoyl, n-C18:0) + Phosphate  (periplasm)
   Genes: ECO103_1441

206. Phospholipase A1 (phosphatidate, n-C18:0) (periplasm), EC 3.1.1.32
   H2O + 1,2-dioctadecanoyl-sn-glycerol 3-phosphate → 2-octadecanoyl-sn-glycerol 3-phosphate + octadecanoate (n-C18:0)  (periplasm)
   Genes: ECO103_4342

207. Phospholipase A2 (phosphatidate, n-C18:0) (periplasm), EC 3.1.1.4
   H2O + 1,2-dioctadecanoyl-sn-glycerol 3-phosphate → 1-octadecanoyl-sn-glycerol 3-phosphate + H+ + octadecanoate (n-C18:0)  (periplasm)
   Genes: ECO103_4342

208. Lysophospholipase L1 (2-acylglycerophosphotidate, n-C18:0) (periplasm), EC 3.1.1.5
   1-octadecanoyl-sn-glycerol 3-phosphate + H2O → Glycerol 3-phosphate + H+ + octadecanoate (n-C18:0)  (periplasm)
   Genes: ECO103_0470

209. Phospholipase A1 (phosphatidylglycerol, n-C18:0) (periplasm)
   H2O + Phosphatidylglycerol (dioctadecanoyl, n-C18:0) → 2-Acyl-sn-glycero-3-phosphoglycerol (n-C18:0) + H+ + octadecanoate (n-C18:0)  (periplasm)
   Genes: ECO103_4342

210. Phospholipase A2 (phosphatidylglycerol, n-C18:0) (periplasm)
   H2O + Phosphatidylglycerol (dioctadecanoyl, n-C18:0) → 1-Acyl-sn-glycero-3-phosphoglycerol (n-C18:0) + H+ + octadecanoate (n-C18:0)  (periplasm)
   Genes: ECO103_4342

211. Lysophospholipase L1 (2-acylglycerophosphoglycerol, n-C18:0) (periplasm)
   1-Acyl-sn-glycero-3-phosphoglycerol (n-C18:0) + H2O → Glycerophosphoglycerol + H+ + octadecanoate (n-C18:0)  (periplasm)
   Genes: ECO103_0470

212. cardiolipin synthase (periplasmic, n-C18:1)
   2 Phosphatidylglycerol (dioctadec-11-enoyl, n-C18:1) ⇌ cardiolipin (tetraoctadec-11-enoyl, n-C18:1) + Glycerol  (periplasm)
   Genes: ECO103_0825 or ECO103_1349

213. cardiolipin hydrolase (periplasm, n-C18:1)
   cardiolipin (tetraoctadec-11-enoyl, n-C18:1) + H2O → H+ + 1,2-dioctadec-11-enoyl-sn-glycerol 3-phosphate + Phosphatidylglycerol (dioctadec-11-enoyl, n-C18:1)  (periplasm)

214. Phosphatidate phosphatase (periplasmic, n-C18:1)
   H2O + 1,2-dioctadec-11-enoyl-sn-glycerol 3-phosphate → 1,2-Diacyl-sn-glycerol (dioctadec-11-enoyl, n-C18:1) + Phosphate  (periplasm)
   Genes: ECO103_1441

215. Phospholipase A1 (phosphatidate, n-C18:1) (periplasm)
   H2O + 1,2-dioctadec-11-enoyl-sn-glycerol 3-phosphate → 2-octadec-11-enoyl-sn-glycerol 3-phosphate + octadecenoate (n-C18:1)  (periplasm)
   Genes: ECO103_4342

216. Phospholipase A2 (phosphatidate, n-C18:1) (periplasm)
   H2O + 1,2-dioctadec-11-enoyl-sn-glycerol 3-phosphate → 1-octadec-11-enoyl-sn-glycerol 3-phosphate + H+ + octadecenoate (n-C18:1)  (periplasm)
   Genes: ECO103_4342

217. Lysophospholipase L1 (2-acylglycerophosphotidate, n-C18:1) (periplasm)
   1-octadec-11-enoyl-sn-glycerol 3-phosphate + H2O → Glycerol 3-phosphate + H+ + octadecenoate (n-C18:1)  (periplasm)
   Genes: ECO103_0470

218. Phospholipase A1 (phosphatidylglycerol, n-C18:1) (periplasm)
   H2O + Phosphatidylglycerol (dioctadec-11-enoyl, n-C18:1) → 2-Acyl-sn-glycero-3-phosphoglycerol (n-C18:1) + H+ + octadecenoate (n-C18:1)  (periplasm)
   Genes: ECO103_4342

219. Phospholipase A2 (phosphatidylglycerol, n-C18:1) (periplasm)
   H2O + Phosphatidylglycerol (dioctadec-11-enoyl, n-C18:1) → 1-Acyl-sn-glycero-3-phosphoglycerol (n-C18:1) + H+ + octadecenoate (n-C18:1)  (periplasm)
   Genes: ECO103_4342

220. Lysophospholipase L1 (2-acylglycerophosphoglycerol, n-C18:1) (periplasm)
   1-Acyl-sn-glycero-3-phosphoglycerol (n-C18:1) + H2O → Glycerophosphoglycerol + H+ + octadecenoate (n-C18:1)  (periplasm)
   Genes: ECO103_0470

221. phosphatidylglycerol phosphate phosphatase (periplasm, n-C14:0)
   H2O + Phosphatidylglycerophosphate (ditetradecanoyl, n-C14:0) → Phosphatidylglycerol (ditetradecanoyl, n-C14:0) + Phosphate  (periplasm)
   Genes: ECO103_0392 or ECO103_1441

222. phosphatidylglycerol phosphate phosphatase (periplasm, n-C14:1)
   H2O + Phosphatidylglycerophosphate (ditetradec-7-enoyl, n-C14:1) → Phosphatidylglycerol (ditetradec-7-enoyl, n-C14:1) + Phosphate  (periplasm)
   Genes: ECO103_0392 or ECO103_1441

223. phosphatidylglycerol phosphate phosphatase (periplasm, n-C16:0), EC 3.1.3.27
   H2O + Phosphatidylglycerophosphate (dihexadecanoyl, n-C16:0) → Phosphatidylglycerol (dihexadecanoyl, n-C16:0) + Phosphate  (periplasm)
   Genes: ECO103_0392 or ECO103_1441

224. phosphatidylglycerol phosphate phosphatase (periplasm, n-C16:1), EC 3.1.3.27
   H2O + Phosphatidylglycerophosphate (dihexadec-9-enoyl, n-C16:1) → Phosphatidylglycerol (dihexadec-9-enoyl, n-C16:1) + Phosphate  (periplasm)
   Genes: ECO103_0392 or ECO103_1441

225. phosphatidylglycerol phosphate phosphatase (periplasm, n-C18:0), EC 3.1.3.27
   H2O + Phosphatidylglycerophosphate (dioctadecanoyl, n-C18:0) → Phosphatidylglycerol (dioctadecanoyl, n-C18:0) + Phosphate  (periplasm)
   Genes: ECO103_0392 or ECO103_1441

226. phosphatidylglycerol phosphate phosphatase (periplasm, n-C18:1), EC 3.1.3.27
   H2O + Phosphatidylglycerophosphate (dioctadec-11-enoyl, n-C18:1) → Phosphatidylglycerol (dioctadec-11-enoyl, n-C18:1) + Phosphate  (periplasm)
   Genes: ECO103_0392 or ECO103_1441

227. Phospholipase A1 (phosphatidylethanolamine, n-C12:0) (periplasm)
   H2O + phosphatidylethanolamine (didodecanoyl, n-C12:0) → 2-Acyl-sn-glycero-3-phosphoethanolamine (n-C12:0) + Dodecanoate (n-C12:0) + H+  (periplasm)
   Genes: ECO103_4342

228. Phospholipase A1 (phosphatidylethanolamine, n-C14:0) (periplasm)
   H2O + phosphatidylethanolamine (ditetradecanoyl, n-C14:0) → 2-Acyl-sn-glycero-3-phosphoethanolamine (n-C14:0) + H+ + tetradecanoate (n-C14:0)  (periplasm)
   Genes: ECO103_4342

229. Phospholipase A1 (phosphatidylethanolamine, n-C14:1) (periplasm)
   H2O + phosphatidylethanolamine (ditetradec-7-enoyl, n-C14:1) → 2-Acyl-sn-glycero-3-phosphoethanolamine (n-C14:1) + H+ + tetradecenoate (n-C14:1)  (periplasm)
   Genes: ECO103_4342

230. Phospholipase A1 (phosphatidylethanolamine, n-C16:0) (periplasm), EC 3.1.1.32
   H2O + phosphatidylethanolamine (dihexadecanoyl, n-C16:0) → 2-Acyl-sn-glycero-3-phosphoethanolamine (n-C16:0) + H+ + Hexadecanoate (n-C16:0)  (periplasm)
   Genes: ECO103_4342

231. Phospholipase A1 (phosphatidylethanolamine, n-C16:1) (periplasm)
   H2O + phosphatidylethanolamine (dihexadec-9enoyl, n-C16:1) → 2-Acyl-sn-glycero-3-phosphoethanolamine (n-C16:1) + H+ + Hexadecenoate (n-C16:1)  (periplasm)
   Genes: ECO103_4342

232. Phospholipase A1 (phosphatidylethanolamine, n-C18:0) (periplasm), EC 3.1.1.32
   H2O + phosphatidylethanolamine (dioctadecanoyl, n-C18:0) → 2-Acyl-sn-glycero-3-phosphoethanolamine (n-C18:0) + H+ + octadecanoate (n-C18:0)  (periplasm)
   Genes: ECO103_4342

233. Phospholipase A1 (phosphatidylethanolamine, n-C18:1) (periplasm)
   H2O + phosphatidylethanolamine (dioctadec-11-enoyl, n-C18:1) → 2-Acyl-sn-glycero-3-phosphoethanolamine (n-C18:1) + H+ + octadecenoate (n-C18:1)  (periplasm)
   Genes: ECO103_4342

234. Phospholipase A2 (phosphatidylethanolamine, n-C12:0) (periplasm)
   H2O + phosphatidylethanolamine (didodecanoyl, n-C12:0) → 1-Acyl-sn-glycero-3-phosphoethanolamine (n-C12:0) + Dodecanoate (n-C12:0) + H+  (periplasm)
   Genes: ECO103_4342

235. Lysophospholipase L1 (2-acylglycerophosphoethanolamine, n-C12:0) (periplasm)
   1-Acyl-sn-glycero-3-phosphoethanolamine (n-C12:0) + H2O → Dodecanoate (n-C12:0) + sn-Glycero-3-phosphoethanolamine + H+  (periplasm)
   Genes: ECO103_0470

236. Glycerophosphodiester phosphodiesterase (Glycerophosphoethanolamine), EC 3.1.4.2, 3.1.4.46
   sn-Glycero-3-phosphoethanolamine + H2O → Ethanolamine + Glycerol 3-phosphate + H+  (periplasm)
   Genes: ECO103_2708

237. Phospholipase A2 (phosphatidylethanolamine, n-C14:0) (periplasm)
   H2O + phosphatidylethanolamine (ditetradecanoyl, n-C14:0) → 1-Acyl-sn-glycero-3-phosphoethanolamine (n-C14:0) + H+ + tetradecanoate (n-C14:0)  (periplasm)
   Genes: ECO103_4342

238. Lysophospholipase L1 (2-acylglycerophosphoethanolamine, n-C14:0) (periplasm)
   1-Acyl-sn-glycero-3-phosphoethanolamine (n-C14:0) + H2O → sn-Glycero-3-phosphoethanolamine + H+ + tetradecanoate (n-C14:0)  (periplasm)
   Genes: ECO103_0470

239. Phospholipase A2 (phosphatidylethanolamine, n-C14:1) (periplasm)
   H2O + phosphatidylethanolamine (ditetradec-7-enoyl, n-C14:1) → 1-Acyl-sn-glycero-3-phosphoethanolamine (n-C14:1) + H+ + tetradecenoate (n-C14:1)  (periplasm)
   Genes: ECO103_4342

240. Lysophospholipase L1 (2-acylglycerophosphoethanolamine, n-C14:1) (periplasm)
   1-Acyl-sn-glycero-3-phosphoethanolamine (n-C14:1) + H2O → sn-Glycero-3-phosphoethanolamine + H+ + tetradecenoate (n-C14:1)  (periplasm)
   Genes: ECO103_0470

241. Phospholipase A2 (phosphatidylethanolamine, n-C16:0) (periplasm)
   H2O + phosphatidylethanolamine (dihexadecanoyl, n-C16:0) → 1-Acyl-sn-glycero-3-phosphoethanolamine (n-C16:0) + H+ + Hexadecanoate (n-C16:0)  (periplasm)
   Genes: ECO103_4342

242. Lysophospholipase L1 (2-acylglycerophosphoethanolamine, n-C16:0) (periplasm)
   1-Acyl-sn-glycero-3-phosphoethanolamine (n-C16:0) + H2O → sn-Glycero-3-phosphoethanolamine + H+ + Hexadecanoate (n-C16:0)  (periplasm)
   Genes: ECO103_0470

243. Phospholipase A2 (phosphatidylethanolamine, n-C16:1) (periplasm)
   H2O + phosphatidylethanolamine (dihexadec-9enoyl, n-C16:1) → 1-Acyl-sn-glycero-3-phosphoethanolamine (n-C16:1) + H+ + Hexadecenoate (n-C16:1)  (periplasm)
   Genes: ECO103_4342

244. Lysophospholipase L1 (2-acylglycerophosphoethanolamine, n-C16:1) (periplasm)
   1-Acyl-sn-glycero-3-phosphoethanolamine (n-C16:1) + H2O → sn-Glycero-3-phosphoethanolamine + H+ + Hexadecenoate (n-C16:1)  (periplasm)
   Genes: ECO103_0470

245. Phospholipase A2 (phosphatidylethanolamine, n-C18:0) (periplasm)
   H2O + phosphatidylethanolamine (dioctadecanoyl, n-C18:0) → 1-Acyl-sn-glycero-3-phosphoethanolamine (n-C18:0) + H+ + octadecanoate (n-C18:0)  (periplasm)
   Genes: ECO103_4342

246. Lysophospholipase L1 (2-acylglycerophosphoethanolamine, n-C18:0) (periplasm)
   1-Acyl-sn-glycero-3-phosphoethanolamine (n-C18:0) + H2O → sn-Glycero-3-phosphoethanolamine + H+ + octadecanoate (n-C18:0)  (periplasm)
   Genes: ECO103_0470

247. Phospholipase A2 (phosphatidylethanolamine, n-C18:1) (periplasm)
   H2O + phosphatidylethanolamine (dioctadec-11-enoyl, n-C18:1) → 1-Acyl-sn-glycero-3-phosphoethanolamine (n-C18:1) + H+ + octadecenoate (n-C18:1)  (periplasm)
   Genes: ECO103_4342

248. Lysophospholipase L1 (2-acylglycerophosphoethanolamine, n-C18:1) (periplasm)
   1-Acyl-sn-glycero-3-phosphoethanolamine (n-C18:1) + H2O → sn-Glycero-3-phosphoethanolamine + H+ + octadecenoate (n-C18:1)  (periplasm)
   Genes: ECO103_0470

Subsystem: Glycerophospholipid metabolism